LysoPE(18:1(9Z)/0:0) Biosynthesis (SMP0728322)

Organism: Escherichia coli (strain K12)
Category: Metabolite Pathway / Metabolic
Propagated by homology from SMP0641314

Description
Lysophosphatidylethanolamine (LysoPE) serves as both an intermediate and a product of membrane lipid remodeling in bacteria, reflecting a dynamic interplay of biosynthetic and hydrolytic pathways. The synthesis of LysoPE begins with the generation of glycerol-3-phosphate from dihydroxyacetone phosphate through the action of glycerol-3-phosphate dehydrogenase, providing the foundational glycerol backbone. This backbone is sequentially acylated by glycerol-3-phosphate acyltransferase and 1-acylglycerol-3-phosphate O-acyltransferase, forming lysophosphatidic acids (LysoPA) and then phosphatidic acids (PA) that carry two fatty acyl chains, typically a hydroxylated medium-chain fatty acid at sn-1 and an unsaturated long-chain fatty acid at sn-2. PA is then converted into CDP-diacylglycerol, serving as a branching point for the synthesis of various phospholipids. Through phosphatidylserine synthase and phosphatidylserine decarboxylase, phosphatidylethanolamines (PEs) are formed, incorporating diverse acyl chains that reflect the bacterial species and growth conditions. LysoPEs are subsequently produced from PEs through the hydrolytic activity of phospholipases, particularly phospholipase A1, which selectively removes the sn-1 acyl chain to generate a monoacylated LysoPE. Further hydrolysis by lysophospholipase L2 releases the remaining sn-2 fatty acid, yielding the deacylated glycerophosphorylethanolamine backbone. This backbone can be further broken down to ethanolamine and glycerol-3-phosphate by periplasmic glycerophosphoryl diester phosphodiesterases, feeding into central metabolism or serving as substrates for new phospholipid biosynthesis. Across bacterial taxa, LysoPEs thus represent both a transient intermediate in membrane lipid turnover and a signaling or regulatory molecule, with their acyl composition reflecting environmental conditions, enzymatic specificity, and the dynamic remodeling of bacterial membranes.

References
PMID 21340002, PMID 27956138, PMID 39356767, PMID 8905232, PMID 9278503, PMID 16738553, PMID 6397464, PMID 1379743, PMID 1851953, PMID 2829735, PMID 9205837